Amino Sugar and Nucleotide Sugar Metabolism I (SMP0435265)

Organism: Citrobacter freundii ATCC 8090 = MTCC 1658
Category: Metabolite Pathway / Metabolic
Propagated by homology from SMP0000905

Description:
The synthesis of amino sugars and nucleotide sugars starts with the phosphorylation of N-Acetylmuramic acid (MurNac) through its transport from the periplasmic space to the cytoplasm. Once in the cytoplasm, MurNac and water undergo a reversible reaction through a N-acetylmuramic acid 6-phosphate etherase, producing a D-lactic acid and N-Acetyl-D-Glucosamine 6-phosphate. This latter compound can also be introduced into the cytoplasm through a phosphorylating PTS permase in the inner membrane that allows for the transport of N-Acetyl-D-glucosamine from the periplasmic space. N-Acetyl-D-Glucosamine 6-phosphate can also be obtained from chitin dependent reactions. Chitin is hydrated through a bifunctional chitinase to produce chitobiose. This in turn gets hydrated by a beta-hexosaminidase to produce N-acetyl-D-glucosamine. The latter undergoes an atp dependent phosphorylation leading to the production of N-Acetyl-D-Glucosamine 6-phosphate. N-Acetyl-D-Glucosamine 6-phosphate is then be deacetylated in order to produce Glucosamine 6-phosphate through a N-acetylglucosamine-6-phosphate deacetylase. This compound can either be isomerized or deaminated into Beta-D-fructofuranose 6-phosphate through a glucosamine-fructose-6-phosphate aminotransferase and a glucosamine-6-phosphate deaminase respectively. Glucosamine 6-phosphate undergoes a reversible reaction to glucosamine 1 phosphate through a phosphoglucosamine mutase. This compound is then acetylated through a bifunctional protein glmU to produce a N-Acetyl glucosamine 1-phosphate. N-Acetyl glucosamine 1-phosphate enters the nucleotide sugar synthesis by reacting with UTP and hydrogen ion through a bifunctional protein glmU releasing pyrophosphate and a Uridine diphosphate-N-acetylglucosamine.This compound can either be isomerized into a UDP-N-acetyl-D-mannosamine or undergo a reaction with phosphoenolpyruvic acid through UDP-N-acetylglucosamine 1-carboxyvinyltransferase releasing a phosphate and a UDP-N-Acetyl-alpha-D-glucosamine-enolpyruvate. UDP-N-acetyl-D-mannosamine undergoes a NAD dependent dehydrogenation through a UDP-N-acetyl-D-mannosamine dehydrogenase, releasing NADH, a hydrogen ion and a UDP-N-Acetyl-alpha-D-mannosaminuronate, This compound is then used in the production of enterobacterial common antigens. UDP-N-Acetyl-alpha-D-glucosamine-enolpyruvate is reduced through a NADPH dependent UDP-N-acetylenolpyruvoylglucosamine reductase, releasing a NADP and a UDP-N-acetyl-alpha-D-muramate. The latter is also involved in the D-glutamine and D-glutamate metabolism.